Cell wall biosynthesis in Mycobacterium abscessus 5S 1215
Subsystem of AGORA2 Mycobacterium abscessus 5S 1215, a genome-scale metabolic model of Mycobacterium abscessus 5S 1215, version 2.01. It holds 56 reactions and 21 genes.
Reactions are grouped by the subsystem they have in other AGORA2 strains.

reaction | equation | compartment | EC | gene rule | PMID
CDP-glycerol polyglycerophosphate glycerophosphotransferase | N-Acetyl-beta-D-mannosaminyl-1,4-N-acetyl-D- glucosaminyldiphosphoundecaprenol + 45 CDPglycerol <=> 45 CMP + 45 H+ + Prenol-45n teichoic acid | cytoplasm | - | - | -
D-alanine-polyphosphoribitol ligase | 45 D-alanine + 45 ATP + Prenol-45n teichoic acid => 45 AMP + 45 H2O + 45 Diphosphate + Prenol-45n teichoic acid-alanine substituted | cytoplasm | - | - | -
Teichoic acid D-alanine substituted export | Peptidoglycan polymer (n-1 subunits) + Prenol-45n teichoic acid-alanine substituted <=> glycerol teichoic acid (n=45), linked, D-ala substituted + Undecaprenyl phosphate | cytoplasm | - | - | -
UDP-N-acetylglucosamine:undecaprenylphosphate N-acetylglucosamine -1-phosphate transferase | UDP-N-acetyl-alpha-D-glucosamine(2-) + Undecaprenyl phosphate => UMP + Undecaprenyl diphospho N-acetyl-glucosamine | cytoplasm | 2.7.8.33 | HJ84_RS17465 | -
Minor teichoic acid synthesis (n=30) | H2O + 30 UDP-N-acetyl-D-galactosamine(2-) + 30 UDPglucose <=> minor teichoic acid (acetylgalactosamine glucose phosphate, n=30) + 30 UDP + 30 UMP | cytoplasm | - | - | -
phospho-N-acetylmuramoyl-pentapeptide-transferase (gamma-glutamate) | UDP-N-acetylmuramoyl-L-alanyl-gamma-D-glutamyl-L-lysyl-D-alanyl-D-alanine + Undecaprenyl phosphate => Undecaprenyl-diphospho-N-acetylmuramoyl-L-alanyl-gamma-D-glutamyl-L-lysyl-D-alanyl-D-alanine + UMP | cytoplasm | 2.7.8.13 | HJ84_RS22105 | -
UDP-N-acetylglucosamine-N-acetylmuramyl-(pentapeptide)pyrophosphoryl-undecaprenol N-acetylglucosamine transferase | Undecaprenyl-diphospho-N-acetylmuramoyl-L-alanyl-gamma-D-glutamyl-L-lysyl-D-alanyl-D-alanine + UDP-N-acetyl-alpha-D-glucosamine(2-) => H+ + Undecaprenyl-diphospho-N-acetylmuramoyl-(N-acetylglucosamine)-L-alanyl-gamma-D-glutamyl-L-lysyl-D-alanyl-D-alanine + UDP | cytoplasm | 2.4.1.227 | HJ84_RS22090 | -
glutamine synthetase (uaaGgla) | ATP + Ammonium + Undecaprenyl-diphospho-N-acetylmuramoyl-(N-acetylglucosamine)-L-alanyl-gamma-D-glutamyl-L-lysyl-D-alanyl-D-alanine => ADP + H+ + phosphate + Undecaprenyl-diphospho-N-acetylmuramoyl-(N-acetylglucosamine)-L-alanyl-D-isoglutaminyl-L-lysyl-D-alanyl-D-alanine | cytoplasm | 6.3.1.2 | HJ84_RS19500 or HJ84_RS19585 | -
phospho-N-acetylmuramoyl-pentapeptide-transferase (meso-2,6-diaminopimelate) | Undecaprenyl phosphate + UDP-N-acetylmuramoyl-L-alanyl-D-glutamyl-meso-2,6-diaminopimeloyl-D-alanyl-D-alanine => Undecaprenyl-diphospho-N-acetylmuramoyl-L-alanyl-D-glutamyl-meso-2,6-diaminopimeloyl-D-alanyl-D-alanine + UMP | cytoplasm | 2.7.8.13 | HJ84_RS22105 | -
UDP-N-acetylglucosamine-N-acetylmuramyl-(pentapeptide)pyrophosphoryl-undecaprenol N-acetylglucosamine transferase | UDP-N-acetyl-alpha-D-glucosamine(2-) + Undecaprenyl-diphospho-N-acetylmuramoyl-L-alanyl-D-glutamyl-meso-2,6-diaminopimeloyl-D-alanyl-D-alanine => H+ + Undecaprenyl-diphospho-N-acetylmuramoyl-(N-acetylglucosamine)-L-ala-D-glu-meso-2,6-diaminopimeloyl-D-ala-D-ala + UDP | cytoplasm | 2.4.1.227 | HJ84_RS22090 | -
glutamine synthetase (uaagmda) | ATP + Ammonium + Undecaprenyl-diphospho-N-acetylmuramoyl-(N-acetylglucosamine)-L-ala-D-glu-meso-2,6-diaminopimeloyl-D-ala-D-ala => ADP + H+ + phosphate + Undecaprenyl-diphospho-N-acetylmuramoyl-(N-acetylglucosamine)-L-alanyl-D-glutaminyl-meso-2,6-diaminopimeloyl-D-alanyl-D-alanine | cytoplasm | 6.3.1.2 | HJ84_RS19585 or HJ84_RS19500 | -
Peptidoglycan subunit synthesis | Peptidoglycan polymer (n-1 subunits) + H+ + Undecaprenyl-diphospho-N-acetylmuramoyl-(N-acetylglucosamine)-L-ala-D-glu-meso-2,6-diaminopimeloyl-D-ala-D-ala => Peptidoglycan polymer (n subunits) + CO2 + Undecaprenyl diphosphate | cytoplasm | - | HJ84_RS24600 or HJ84_RS05230 | -
undecaprenyl-diphosphatase | H2O + Undecaprenyl diphosphate => H+ + phosphate + Undecaprenyl phosphate | cytoplasm | 3.6.1.27 | HJ84_RS21885 | -
Teichoic acid glucose substituted export | Peptidoglycan polymer (n-1 subunits) + Prenol-45n teichoic acid-glucose substituted <=> glycerol teichoic acid (n=45), linked, glucose substituted + Undecaprenyl phosphate | cytoplasm | - | - | -
Teichoic acid unsubstituted export | Peptidoglycan polymer (n-1 subunits) + Prenol-45n teichoic acid <=> glycerol teichoic acid (n=45), linked, unsubstituted + Undecaprenyl phosphate | cytoplasm | - | - | -
Polyglycerol-phosphate alpha-glucosyltransferase | Prenol-45n teichoic acid + 45 UDPglucose <=> 45 H+ + Prenol-45n teichoic acid-glucose substituted + 45 UDP | cytoplasm | - | HJ84_RS22240 | -
Ethanolamine ammonia-lyase | Ethanolamine => Acetaldehyde + Ammonium | cytoplasm | 4.3.1.7 | HJ84_RS02865 or HJ84_RS09960 or HJ84_RS02870 or HJ84_RS09965 | -
glucosamine-1-phosphate N-acetyltransferase | Acetyl-CoA + D-Glucosamine 1-phosphate => N-Acetyl-D-glucosamine 1-phosphate + CoA + H+ | cytoplasm | 2.3.1.157 | 1001734.3.1900_5_4.peg | -
glutamine synthetase (uaaAgld) | ATP + Ammonium + Undecaprenyl-diphospho-N-acetylmuramoyl-(N-acetylglucosamine)-L-alanyl-D-glutamyl-L-lysyl-D-alanyl-D-alanine => ADP + H+ + phosphate + Undecaprenyl-diphospho-N-acetylmuramoyl-(N-acetylglucosamine)-L-alanyl-D-glutaminyl-L-lysyl-D-alanyl-D-alanine | cytoplasm | 6.3.1.2 | HJ84_RS19500 or HJ84_RS19585 | -
isoheptadecanoyl-UDP-glucosyltransferase (monoglucosyl) | 1,2-Diisoheptadecanoyl-sn-glycerol + UDPglucose <=> H+ + Monoglucosyl-1,2 diisoheptadecanoylglycerol + UDP | cytoplasm | - | - | -
isoheptadecanoyl-UDP-glucosyltransferase (diglucosyl) | Monoglucosyl-1,2 diisoheptadecanoylglycerol + UDPglucose <=> Diglucosyl-1,2 diisoheptadecanoylglycerol + H+ + UDP | cytoplasm | - | - | -
isoheptadecanoyl-lipoteichoic acid synthesis (n=24), linked, unsubstituted | 24 CDPglycerol + Diglucosyl-1,2 diisoheptadecanoylglycerol <=> 24 CMP + 24 H+ + Isoheptadecanoyllipoteichoic acid (n=24), linked, unsubstituted | cytoplasm | 2.7.8.12 | - | -
Isoheptadecanoyl-lipoteichoic acid synthesis n=24 linked glucose substituted | Isoheptadecanoyllipoteichoic acid (n=24), linked, unsubstituted + 24 UDPglucose <=> 24 H+ + Isoheptadecanoyllipoteichoic acid (n=24), linked, glucose substituted + 24 UDP | cytoplasm | - | HJ84_RS22240 | -
Isoheptadecanoyl-lipoteichoic acid synthesis n=24 unlinked D-alanine substituted | 24 D-alanine + 24 ATP + Isoheptadecanoyllipoteichoic acid (n=24), linked, unsubstituted => 24 AMP + 24 H2O + Isoheptadecanoyllipoteichoic acid (n=24), linked, D-alanine substituted + 24 Diphosphate | cytoplasm | - | - | -
isoheptadecanoyl-lipoteichoic acid synthesis (n=24), linked, N-acetylglucosamine substituted | Isoheptadecanoyllipoteichoic acid (n=24), linked, unsubstituted + 24 UDP-N-acetyl-alpha-D-glucosamine(2-) <=> 24 H+ + Isoheptadecanoyllipoteichoic acid (n=24), linked, N-acetyl-D-glucosamine + 24 UDP | cytoplasm | 2.7.8.- | HJ84_RS17465 | -
phosphoglucosamine mutase | D-Glucosamine 1-phosphate <=> D-Glucosamine 6-phosphate | cytoplasm | 5.4.2.10 | 1001734.3.3085_3.peg | -
Stearoyl-UDP-glucosyltransferase monoglucosyl | 1,2-Diacyl-sn-glycerol (dioctadecanoyl, n-C18:0) + UDPglucose => H+ + Monoglucosyl-1,2 distearoylglycerol + UDP | cytoplasm | - | - | -
Stearoyl-UDP-glucosyltransferase diglucosyl | Monoglucosyl-1,2 distearoylglycerol + UDPglucose => Diglucosyl-1,2 distearoylglycerol + H+ + UDP | cytoplasm | - | - | -
stearoyl-lipoteichoic acid synthesis (n=24), linked, unsubstituted | 24 CDPglycerol + Diglucosyl-1,2 distearoylglycerol <=> 24 CMP + 24 H+ + Stearoyllipoteichoic acid (n=24), linked, unsubstituted | cytoplasm | 2.7.8.12 | - | -
Stearoyl-lipoteichoic acsd synthesis n=24 linked glucose substituted | Stearoyllipoteichoic acid (n=24), linked, unsubstituted + 24 UDPglucose <=> 24 H+ + Stearoyllipoteichoic acid (n=24), linked, glucose substituted + 24 UDP | cytoplasm | - | HJ84_RS22240 | -
Stearoyl-lipoteichoic acid synthesis n=24 unlinked D-alanine substituted | 24 D-alanine + 24 ATP + Stearoyllipoteichoic acid (n=24), linked, unsubstituted => 24 AMP + 24 H2O + 24 Diphosphate + Stearoyllipoteichoic acid (n=24), linked, D-alanine substituted | cytoplasm | - | - | -
stearoyl-lipoteichoic acid synthesis (n=24), linked, N-acetylglucosamine substituted | Stearoyllipoteichoic acid (n=24), linked, unsubstituted + 24 UDP-N-acetyl-alpha-D-glucosamine(2-) <=> 24 H+ + Stearoyllipoteichoic acid (n=24), linked, N-acetyl-D-glucosamine + 24 UDP | cytoplasm | 2.7.8.- | HJ84_RS17465 | -
DTDP-4-Dehydrorhamnose 3, 5-Epimerase | dTDP-4-dehydro-6-deoxy-alpha-D-glucose(2-) => dTDP-4-dehydro-6-deoxy-L-mannose(2-) | cytoplasm | 5.1.3.13 | HJ84_RS10195 | -
anteisoheptadecanoyl-lipoteichoic acid synthesis (n=24), linked, unsubstituted | 24 CDPglycerol + Diglucosyl-1,2 dianteisoheptadecanoylglycerol <=> Anteisoheptadecanoyllipoteichoic acid (n=24), linked, unsubstituted + 24 CMP + 24 H+ | cytoplasm | 2.7.8.12 | - | -
Anteisoheptadecanoyl-lipoteichoic acid synthesis n=24 linked glucose substituted | Anteisoheptadecanoyllipoteichoic acid (n=24), linked, unsubstituted + 24 UDPglucose <=> Anteisoheptadecanoyllipoteichoic acid (n=24), linked, glucose substituted + 24 H+ + 24 UDP | cytoplasm | - | HJ84_RS22240 | -
Anteisoheptadecanoyl-lipoteichoic acid synthesis n=24 unlinked D-alanine substituted | Anteisoheptadecanoyllipoteichoic acid (n=24), linked, unsubstituted + 24 D-alanine + 24 ATP => Anteisoheptadecanoyllipoteichoic acid (n=24), linked, D-alanine substituted + 24 AMP + 24 H2O + 24 Diphosphate | cytoplasm | - | - | -
anteisoheptadecanoyl-lipoteichoic acid synthesis (n=24), linked, N-acetylglucosamine substituted | Anteisoheptadecanoyllipoteichoic acid (n=24), linked, unsubstituted + 24 UDP-N-acetyl-alpha-D-glucosamine(2-) <=> Anteisoheptadecanoyllipoteichoic acid (n=24), linked, N-acetyl-D-glucosamine + 24 H+ + 24 UDP | cytoplasm | 2.7.8.- | HJ84_RS17465 | -
Myristoyl-lipoteichoic acid synthesis n=24 linked glucose substituted | Myristoyllipoteichoic acid (n=24), linked, unsubstituted + 24 UDPglucose <=> 24 H+ + Myristoyllipoteichoic acid (n=24), linked, glucose substituted + 24 UDP | cytoplasm | - | HJ84_RS22240 | -
Palmitoyl-lipoteichoic acid synthesis n=24 linked glucose substituted | Palmitoyllipoteichoic acid (n=24), linked, unsubstituted + 24 UDPglucose <=> 24 H+ + Palmitoyllipoteichoic acid (n=24), linked, glucose substituted + 24 UDP | cytoplasm | - | HJ84_RS22240 | -
Anteisopentadecanoyl-lipoteichoic acid synthesis n=24 linked glucose substituted | Anteisopentadecanoyllipoteichoic acid (n=24), linked, unsubstituted + 24 UDPglucose <=> Anteisopentadecanoyllipoteichoic acid (n=24), linked, glucose substituted + 24 H+ + 24 UDP | cytoplasm | - | HJ84_RS22240 | -
Isotetradecanoyl-lipoteichoic acid synthesis n=24 linked glucose substituted | Isotetradecanoyllipoteichoic acid (n=24), linked, unsubstituted + 24 UDPglucose <=> 24 H+ + Isotetradecanoyllipoteichoic acid (n=24), linked, glucose substituted + 24 UDP | cytoplasm | - | HJ84_RS22240 | -
Isopentadecanoyl-lipoteichoic acid synthesis n=24 linked glucose substituted | Isopentadecanoyllipoteichoic acid (n=24), linked, unsubstituted + 24 UDPglucose <=> 24 H+ + Isopentadecanoyllipoteichoic acid (n=24), linked, glucose substituted + 24 UDP | cytoplasm | - | HJ84_RS22240 | -
Isohexadecanoyl-lipoteichoic acid synthesis n=24 linked glucose substituted | Isohexadecanoyllipoteichoic acid (n=24), linked, unsubstituted + 24 UDPglucose <=> 24 H+ + Isohexadecanoyllipoteichoic acid (n=24), linked, glucose substituted + 24 UDP | cytoplasm | - | HJ84_RS22240 | -
myristoyl-lipoteichoic acid synthesis (n=24), linked, N-acetylglucosamine substituted | Myristoyllipoteichoic acid (n=24), linked, unsubstituted + 24 UDP-N-acetyl-alpha-D-glucosamine(2-) <=> 24 H+ + Myristoyllipoteichoic acid (n=24), linked, N-acetyl-D-glucosamine + 24 UDP | cytoplasm | 2.7.8.- | HJ84_RS17465 | -
palmitoyl-lipoteichoic acid synthesis (n=24), linked, N-acetylglucosamine substituted | Palmitoyllipoteichoic acid (n=24), linked, unsubstituted + 24 UDP-N-acetyl-alpha-D-glucosamine(2-) <=> 24 H+ + Palmitoyllipoteichoic acid (n=24), linked, N-acetyl-D-glucosamine + 24 UDP | cytoplasm | 2.7.8.- | HJ84_RS17465 | -
anteisopentadecanoyl-lipoteichoic acid synthesis (n=24), linked, N-acetylglucosamine substituted | Anteisopentadecanoyllipoteichoic acid (n=24), linked, unsubstituted + 24 UDP-N-acetyl-alpha-D-glucosamine(2-) <=> Anteisopentadecanoyllipoteichoic acid (n=24), linked, N-acetyl-D-glucosamine + 24 H+ + 24 UDP | cytoplasm | 2.7.8.- | HJ84_RS17465 | -
isotetradecanoyl-lipoteichoic acid synthesis (n=24), linked, N-acetylglucosamine substituted | Isotetradecanoyllipoteichoic acid (n=24), linked, unsubstituted + 24 UDP-N-acetyl-alpha-D-glucosamine(2-) <=> 24 H+ + Isotetradecanoyllipoteichoic acid (n=24), linked, N-acetyl-D-glucosamine + 24 UDP | cytoplasm | 2.7.8.- | HJ84_RS17465 | -
isopentadecanoyl-lipoteichoic acid synthesis (n=24), linked, N-acetylglucosamine substituted | Isopentadecanoyllipoteichoic acid (n=24), linked, unsubstituted + 24 UDP-N-acetyl-alpha-D-glucosamine(2-) <=> 24 H+ + Isopentadecanoyllipoteichoic acid (n=24), linked, N-acetyl-D-glucosamine + 24 UDP | cytoplasm | 2.7.8.- | HJ84_RS17465 | -
isohexadecanoyl-lipoteichoic acid synthesis (n=24), linked, N-acetylglucosamine substituted | Isohexadecanoyllipoteichoic acid (n=24), linked, unsubstituted + 24 UDP-N-acetyl-alpha-D-glucosamine(2-) <=> 24 H+ + Isohexadecanoyllipoteichoic acid (n=24), linked, N-acetyl-D-glucosamine + 24 UDP | cytoplasm | 2.7.8.- | HJ84_RS17465 | -
UDP-N-acetylenolpyruvoylglucosamine reductase | H+ + NADPH + UDP-N-acetyl-3-O-(1-carboxyvinyl)-D-glucosamine => NADP+ + UDP-N-acetylmuramate | cytoplasm | 1.1.1.158 | HJ84_RS26665 | -
UDP-N-acetylmuramoyl-L-alanine synthetase | L-alanine + ATP + UDP-N-acetylmuramate => ADP + H+ + phosphate + UDP-N-acetylmuramoyl-L-alanine | cytoplasm | 6.3.2.8 | HJ84_RS22085 | -
UDP-N-acetylmuramoyl-L-alanyl-D-glutamate synthetase | ATP + D-Glutamate + UDP-N-acetylmuramoyl-L-alanine => ADP + H+ + phosphate + UDP-N-acetylmuramoyl-L-alanyl-D-glutamate | cytoplasm | 6.3.2.9 | HJ84_RS22100 | -
UDP-N-acetylmuramoyl-L-alanyl-D-glutamyl-meso-2,6-diaminopimelate synthetase | meso-2,6-Diaminoheptanedioate + ATP + UDP-N-acetylmuramoyl-L-alanyl-D-glutamate => ADP + H+ + phosphate + UDP-N-acetylmuramoyl-L-alanyl-D-gamma-glutamyl-meso-2,6-diaminopimelate | cytoplasm | 6.3.2.13 | HJ84_RS22115 | -
UDP-N-acetylmuramoyl-L-alanyl-D-glutamyl-meso-2,6-diaminopimeloyl-D-alanyl-D-alanine synthetase | D-Alanyl-D-alanine + ATP + UDP-N-acetylmuramoyl-L-alanyl-D-gamma-glutamyl-meso-2,6-diaminopimelate => ADP + H+ + phosphate + UDP-N-acetylmuramoyl-L-alanyl-D-glutamyl-meso-2,6-diaminopimeloyl-D-alanyl-D-alanine | cytoplasm | 6.3.2.15 | - | -
Undecaprenyl diphosphate synthase | Farnesyl diphosphate + 8 Isopentenyl diphosphate => 8 Diphosphate + Undecaprenyl diphosphate | cytoplasm | 2.5.1.31 | - | -
URFGTT | 2-Octaprenyl-6-methoxy-1,4-benzoquinone + S-Adenosyl-L-methionine => 2-Octaprenyl-3-methyl-6-methoxy-1,4-benzoquinone + S-Adenosyl-L-homocysteine + H+ | cytoplasm | 2.1.1.- | 1001734.3.3268_13.peg | -